Cardiolipin Biosynthesis CL(18:0/18:4(6Z,9Z,12Z,15Z)/20:3(11Z,14Z,17Z)/18:0) (SMP0212900)

Organism: Homo sapiens
Category: Metabolite Pathway / Metabolic

Description:
Cardiolipin (CL) is an important component of the inner mitochondrial membrane where it constitutes about 20% of the total lipid composition. It is essential for the optimal function of numerous enzymes that are involved in mitochondrial energy metabolism (Wikipedia). Cardiolipin biosynthesis occurs mainly in the mitochondria, but there also exists an alternative synthesis route for CDP-diacylglycerol that takes place in the endoplasmic reticulum. This second route may supplement this pathway. All membrane-localized enzymes are coloured dark green in the image. First, dihydroxyacetone phosphate (or glycerone phosphate) from glycolysis is used by the cytosolic enzyme glycerol-3-phosphate dehydrogenase [NAD(+)] to synthesize sn-glycerol 3-phosphate. Second, the mitochondrial outer membrane enzyme glycerol-3-phosphate acyltransferase esterifies an acyl-group to the sn-1 position of sn-glycerol 3-phosphate to form 1-acyl-sn-glycerol 3-phosphate (lysophosphatidic acid or LPA). Third, the enzyme 1-acyl-sn-glycerol-3-phosphate acyltransferase converts LPA into phosphatidic acid (PA or 1,2-diacyl-sn-glycerol 3-phosphate) by esterifying an acyl-group to the sn-2 position of the glycerol backbone. PA is then transferred to the inner mitochondrial membrane to continue cardiolipin synthesis. Fourth, magnesium-dependent phosphatidate cytidylyltransferase catalyzes the conversion of PA into CDP-diacylglycerol. Fifth, CDP-diacylglycerol--glycerol-3-phosphate 3-phosphatidyltransferase synthesizes phosphatidylglycerophosphate (PGP). Sixth, phosphatidylglycerophosphatase and protein-tyrosine phosphatase dephosphorylates PGP to form phosphatidylglycerol (PG). Last, cardiolipin synthase catalyzes the synthesis of cardiolipin by transferring a phosphatidyl group from a second CDP-diacylglycerol to PG. It requires a divalent metal cation cofactor.

Reactions among these elements:
1. Dihydroxyacetone phosphate + NADH => Glycerol 3-phosphate + NAD; catalysed by Glycerol-3-phosphate dehydrogenase [NAD(+)], cytoplasmic (GPD1)
2. LysoPA(18:0/0:0) + Stearidonoyl-CoA => Coenzyme A + PA(18:0/18:4(6Z,9Z,12Z,15Z)); catalysed by 1-Acyl-sn-glycerol-3-phosphate acyltransferase epsilon

Proteins:
Glycerol-3-phosphate dehydrogenase [NAD(+)], cytoplasmic (GPD1, P21695); 1-Acyl-sn-glycerol-3-phosphate acyltransferase epsilon (AGPAT5, Q9NUQ2); Phosphatidate cytidylyltransferase 2 (CDS2, O95674); CDP-diacylglycerol--glycerol-3-phosphate 3-phosphatidyltransferase, mitochondrial (PGS1, Q32NB8); Phosphatidylglycerophosphatase and protein-tyrosine phosphatase 1 (PTPMT1, Q8WUK0); Cardiolipin synthase (CRLS1, Q9UJA2); Glycerol-3-phosphate acyltransferase

Genes in the diagram:
GPAM

Metabolites:
Coenzyme A; Cytidine monophosphate; Cytidine triphosphate; Dihydroxyacetone phosphate; Glycerol 3-phosphate; Heptadecanoyl-CoA; Hydrogen Ion; LysoPA(18:0/0:0); NAD; NADH; PA(18:0/18:4(6Z,9Z,12Z,15Z)); PG(16:0/16:0); Phosphate; Pyrophosphate; Stearidonoyl-CoA; Water

References:
PMID 16678169, PMID 21173190, PMID 22409430, PMID 16460752, PMID 24549054, PMID 7772607, PMID 14702039, PMID 17974005